CS_bin_20_pep (JianfengLiu1/Biohydrogen_GEMs_iMeta): Folate biosynthesis
Organism: an organism or community that the file does not name
4 reactions.
The model file names no subsystems; reactions are grouped by the subsystem or pathway that their identifiers have in BiGG, VMH, KEGG or MetaCyc, so a group may be only a fragment of its pathway.

reaction | equation | compartment | EC | gene rule | PMID
THFOR1: 5,6,7,8-Tetrahydrofolate:NAD+ oxidoreductase | Folate + 2 H+ + 2 NADH -> 2 NAD+ + 5,6,7,8-Tetrahydrofolate | cytosol | 1.5.1.3 | - | -
DHPS: Dihydropteroate synthase | 2 Amino 4 hydroxy 6 hydroxymethyl 7 8 dihydropteridine + 4-Aminobenzoate -> Dihydropteroate + H2O | cytosol | - | - | -
GTPCI_2: GTP 7,8-8,9-dihydrolase | GTP + H2O -> 2-Amino-4-hydroxy-6-(erythro-1,2,3-trihydroxypropyl)dihydropteridine triphosphate + Formate + 2 H+ | cytosol | 3.5.4.16 | - | -
PABB | Chorismate + Ammonium -> 4-amino-4-deoxychorismate + H2O | cytosol | 2.6.1.85 | - | -